Pathway: Glycine, serine and threonine metabolism - Aneurinibacillus sp. Ricciae_BoGa-3
KEGG pathway aneu00260
Organism: Aneurinibacillus sp. Ricciae_BoGa-3 (Prokaryotes > Bacteria > Bacilli > Aneurinibacillus)
Projected from a reference pathway through KEGG orthologs, so not all of it need apply to this organism.
Only part of this genome's gene assignments is listed here.
Class: Metabolism > Amino acid metabolism

Threonine biosynthesis, aspartate => homoserine => threonine (module M00018, partly present):
1) L-Aspartate => 4-Phospho-L-aspartate. Reaction R00480.
2) 4-Phospho-L-aspartate => L-Aspartate 4-semialdehyde. Reaction R02291.
3) L-Aspartate 4-semialdehyde <=> L-Homoserine. L-Homoserine + NAD+ <=> L-Aspartate 4-semialdehyde + NADH + H+ (R01773, EC 1.1.1.3). Catalysed by homoserine dehydrogenase: PP175_13560. Alternatively: L-Homoserine + NADP+ <=> L-Aspartate 4-semialdehyde + NADPH + H+ (R01775, EC 1.1.1.3). Catalysed by homoserine dehydrogenase: PP175_13560.
4) L-Homoserine => O-Phospho-L-homoserine. ATP + L-Homoserine <=> ADP + O-Phospho-L-homoserine (R01771, EC 2.7.1.39). Catalysed by homoserine kinase: thrB (PP175_20190).
5) O-Phospho-L-homoserine => L-Threonine. O-Phospho-L-homoserine + H2O <=> L-Threonine + Orthophosphate (R01466, EC 4.2.3.1). Catalysed by threonine synthase: thrC (PP175_20195).

Glycine cleavage system (module M00621, partly present):
1) Glycine + Lipoylprotein <=> [Protein]-S8-aminomethyldihydrolipoyllysine + CO2 (R03425, EC 1.4.4.2). Catalysed by glycine cleavage system P protein (glycine dehydrogenase) subunit 1: gcvPA (PP175_18450).
2) [Protein]-S8-aminomethyldihydrolipoyllysine + Tetrahydrofolate <=> Dihydrolipoylprotein + 5,10-Methylenetetrahydrofolate + Ammonia (R04125, EC 2.1.2.10). Catalysed by glycine cleavage system T protein (aminomethyltransferase): gcvT (PP175_18460).
3) Dihydrolipoylprotein => Lipoylprotein. Dihydrolipoylprotein + NAD+ <=> Lipoylprotein + NADH + H+ (R03815, EC 1.8.1.4). Catalysed by dihydrolipoyl dehydrogenase: lpdA (PP175_08500), lpdA (PP175_12390), lpdA (PP175_19680).
4) From the substrate of step 2: Glycine + Tetrahydrofolate => Ammonia + 5,10-Methylenetetrahydrofolate. Glycine + Tetrahydrofolate + NAD+ <=> 5,10-Methylenetetrahydrofolate + Ammonia + CO2 + NADH + H+ (R01221, EC 1.4.1.27). Catalysed by glycine cleavage system P protein (glycine dehydrogenase) subunit 1: gcvPA; dihydrolipoyl dehydrogenase: lpdA; glycine cleavage system T protein (aminomethyltransferase): gcvT; glycine cleavage system H protein: gcvH (PP175_18455), gcvH (PP175_21920).

Serine biosynthesis, glycerate-3P => serine (module M00020, partly present):
1) 3-Phospho-D-glycerate <=> 3-Phosphonooxypyruvate. 3-Phospho-D-glycerate + NAD+ <=> 3-Phosphonooxypyruvate + NADH + H+ (R01513, EC 1.1.1.95). Catalysed by D-3-phosphoglycerate dehydrogenase / 2-oxoglutarate reductase: PP175_17795.
2) 3-Phosphonooxypyruvate <=> O-Phospho-L-serine. O-Phospho-L-serine + 2-Oxoglutarate <=> 3-Phosphonooxypyruvate + L-Glutamate (R04173, EC 2.6.1.52). Catalysed by phosphoserine aminotransferase: serC (PP175_09950).
3) O-Phospho-L-serine => L-Serine. Reaction R00582.

Further reactions:
  L-Serine => Pyruvate. L-Serine <=> Pyruvate + Ammonia (R00220, EC 4.3.1.17). Catalysed by L-serine dehydratase: sdaAA (PP175_16615), sdaAB (PP175_16620).
  L-Threonine <=> Glycine. L-Threonine <=> Glycine + Acetaldehyde (R00751, EC 4.1.2.48). Catalysed by threonine aldolase: ltaE (PP175_07005).
  Glycine <=> L-Allothreonine. L-Allothreonine <=> Glycine + Acetaldehyde (R06171, EC 4.1.2.48). Catalysed by threonine aldolase: ltaE.
  L-Serine => Phosphatidylserine. CDP-diacylglycerol + L-Serine <=> CMP + Phosphatidylserine (R01800, EC 2.7.8.8). Catalysed by CDP-diacylglycerol---serine O-phosphatidyltransferase: pssA (PP175_01005), pssA (PP175_04900).
  L-Serine => L-Tryptophan. L-Serine + Indoleglycerol phosphate <=> L-Tryptophan + D-Glyceraldehyde 3-phosphate + H2O (R02722, EC 4.2.1.20). Catalysed by tryptophan synthase alpha chain: trpA (PP175_09345).
  2-Phospho-D-glycerate <=> 3-Phospho-D-glycerate (R01518, EC 5.4.2.12). Catalysed by 2,3-bisphosphoglycerate-independent phosphoglycerate mutase: gpmI (PP175_22895).
